One subsystem of AGORA2 Escherichia coli KTE199, a genome-scale metabolic model of Escherichia coli KTE199, version 2.01: 9 reactions and 23 genes.

1. 3, 4-Dihydroxyphenylethyleneglycol:NAD+ Oxidoreductase, EC 1.1.1.1
   3,4-Dihydroxymandelaldehyde + H+ + NADH ⇌ 3,4-Dihydroxyphenylethyleneglycol + NAD+  (cytosol)
   Genes: WP_001058802.1 or WP_001362455.1 or A159_RS08425 or WP_001288713.1 or A159_RS23415 or A159_RS18495 or WP_000645196.1 or A159_RS04545 or WP_001519241.1 or A159_RS02110
   Rhea 31150; KEGG R04880; MetaNetX MNXR94833

2. Arogenate dehydrogenase (NAD+), EC 1.3.1.43
   L-Arogenate + NAD+ ⇌ CO2 + NADH + L-tyrosine  (cytosol)
   Genes: 1181745.3.2336_10_23.peg
   MetaNetX MNXR7251

3. 2-iminoacetate synthase
   S-Adenosyl-L-methionine + NADPH + L-tyrosine ⇌ 5-Deoxyadenosine + H+ + Iminoglycine + L-methionine + NADP+ + p-Cresol  (cytosol)
   Genes: 1181745.3.4015.peg

4. Tyrosine Transaminase, EC 2.6.1.1, 2.6.1.5, 2.6.1.57, 2.6.1.9
   2-Oxoglutarate + L-tyrosine ⇌ 3-(4-hydroxyphenyl)pyruvate + L-glutamate  (cytosol)
   Genes: 1181745.3.1013_21.peg or 1181745.3.1717_20.peg or 1181745.3.2379_21.peg or 1181745.3.249_21.peg or 1181745.3.3596_21.peg or 1181745.3.4086_16.peg or 1181745.3.4442_21.peg
   KEGG R00734; MetaNetX MNXR105000

5. 4-Hydroxyphenylpyruvate:oxygen oxidoreductase (decarboxylating)
   2 3-(4-hydroxyphenyl)pyruvate + O2 → 2 4-hydroxyphenylacetate + 2 CO2  (cytosol)
   Genes: WP_000815339.1

6. 3-Maleylpyruvate cis-trans-isomerase
   Maleylpyruvate ⇌ 3-Fumarylpyruvate  (cytosol)
   Genes: WP_000861334.1

7. prephenate dehydrogenase, EC 1.3.1.12
   NAD+ + Prephenate → 3-(4-hydroxyphenyl)pyruvate + CO2 + NADH  (cytosol)
   Genes: 1181745.3.2336_10_23.peg
   MetaNetX MNXR4402

8. PrephenateNADP+ oxidoreductase(decarboxylating), EC 1.3.1.13
   NADP+ + Prephenate → 3-(4-hydroxyphenyl)pyruvate + CO2 + NADPH  (cytosol)
   Genes: A159_RS13755
   MetaNetX MNXR4403

9. Tyramine:Oxygen Oxidoreductase (Deaminating) (Flavin-Containing) (Cytosol), EC 1.4.3.21, 1.4.3.4, 1.4.9.2, 1.4.99.4
   H2O + O2 + Tyramine → (4-hydroxyphenyl)acetaldehyde + Hydrogen peroxide + Ammonium  (cytosol)
   Genes: A159_RS23880
   KEGG R02382; MetaNetX MNXR104996

Subsystem: Tyrosine metabolism